Murein Recycling in Streptococcus parasanguinis ATCC 15912
Subsystem of EMBL GEMs Streptococcus parasanguinis ATCC 15912, a genome-scale metabolic model of Streptococcus parasanguinis ATCC 15912. It holds 5 reactions and 2 genes.
The model file names no subsystems; reactions are grouped by the subsystem or pathway that their identifiers have in BiGG, VMH, KEGG or MetaCyc, so a group may be only a fragment of its pathway.

1. N-acetylglucosamine kinase (ACGAMK), EC 2.7.1.59
   N-Acetyl-D-glucosamine + ATP -> N-Acetyl-D-glucosamine 6-phosphate + ADP + H+  (cytosol)
   Genes: HMPREF0833_RS02655 [WP_013903586_1]

2. Murein L,D-endopeptidase (murein5px3p) (periplasm) (MLDEP2pp)
   H2O + Two disacharide linked murein units, pentapeptide corsslinked tripeptide (A2pm->A2pm) (middle of chain) -> Two linked disacharide pentapeptide and tripeptide murein units (uncrosslinked, middle of chain)  (periplasm)
   Genes: yfmF [WP_003018399_1]

3. Murein lytic transglycosylase (murein4p3p) (periplasm) (MLTGY2pp)
   Two linked disacharide tetrapeptide and tripeptide murein units (uncrosslinked, middle of chain) -> N-Acetyl-D-glucosamine(anhydrous)N-Acetylmuramyl-tripeptide + N-Acetyl-D-glucosamine(anhydrous)N-Acetylmuramyl-tetrapeptide  (periplasm)

4. N-Acetyl-D-glucosamine(anhydrous)N-Acetylmuramyl-tripeptide amidase (periplasm) (AGM3PApp)
   N-Acetyl-D-glucosamine(anhydrous)N-Acetylmuramyl-tripeptide + H2O -> L-alanine-D-glutamate-meso-2,6-diaminoheptanedioate + N-Acetyl-D-glucosamine(anhydrous)N-Acetylmuramic acid  (periplasm)

5. N-Acetyl-D-glucosamine(anhydrous)N-Acetylmuramyl-tetrapeptide amidase (periplasm) (AGM4PApp)
   N-Acetyl-D-glucosamine(anhydrous)N-Acetylmuramyl-tetrapeptide + H2O -> L-alanine-D-glutamate-meso-2,6-diaminoheptanedioate-D-alanine + N-Acetyl-D-glucosamine(anhydrous)N-Acetylmuramic acid  (periplasm)

Genes: HMPREF0833_RS02655, yfmF